Folate biosynthesis in Staphylococcus pettenkoferi
Subsystem of 170573.5 (emmamglass/ProbioticsAndWomensHealth), a genome-scale metabolic model of Staphylococcus pettenkoferi. It holds 16 reactions and 14 genes.
The model file names no subsystems; reactions are grouped by the subsystem or pathway that their identifiers have in BiGG, VMH, KEGG or MetaCyc, so a group may be only a fragment of its pathway.
Identifiers like spet:CEP67_10505 are KEGG genes, often of other species, which seem to stand in for this genome's matching genes.

1. Aminodeoxychorismate Synthase (rxn20499_c), EC 2.6.1.85
   L-Glutamine + Chorismate ⇌ ADC + L-Glutamate  (cytosol)
   Genes: spet:CEP67_10505 or spet:CEP67_10510

2. 7,8-dihydrofolate synthetase (rxn19488_c), EC 6.3.2.12, 6.3.2.17
   Dihydropteroate + ATP + L-Glutamate → ADP + Phosphate + H+ + Dihydrofolate  (cytosol)
   Genes: spet:CEP67_02785

3. Aminodeoxychorismate Lyase (rxn19071_c), EC 4.1.3.38
   ADC → ABEE + Pyruvate + H+  (cytosol)
   Genes: spet:CEP67_10515

4. (2-amino-4-hydroxy-7,8-dihydropteridin-6-yl)methyl-diphosphate:4-aminobenzoate 2-amino-4-hydroxydihydropteridine-6-methenyltransferase (rxn30380_c), EC 2.5.1.15
   2-Amino-4-hydroxy-6-hydroxymethyl-7-8-dihydropteridinediphosphate + ABEE → PPi + Dihydropteroate  (cytosol)
   Genes: spet:CEP67_09330

5. 2-Amino-4-hydroxy-6-hydroxymethyl-7,8-dihydropteridine:4- (rxn30369_c), EC 2.5.1.15
   6-hydroxymethyl dihydropterin + ABEE ⇌ H2O + Dihydropteroate  (cytosol)
   Genes: spet:CEP67_09330

6. 7-carboxy-7-carbaguanine:ammonia ligase (ADP-forming) (rxn16824_c), EC 6.3.4.20
   2-amino-4-oxo-4,7-dihydro-3H-pyrrolo[2,3-d]pyrimidine-5-carboxylate + ATP + NH3 → 7-Cyano-7-deazaguanine + H2O + ADP + Phosphate + H+  (cytosol)
   Genes: spet:CEP67_10500

7. Gtp 8,9-Hydrolase (rxn00302_c), EC 3.5.4.16
   H2O + GTP → Formamidopyrimidine nucleoside triphosphate + H+  (cytosol)
   Genes: spet:CEP67_09850 or gsa:FOC50_08435

8. Formamidopyrimidine Nucleoside Triphosphate Amidohydrolase (rxn03419_c), EC 3.5.4.16
   H2O + Formamidopyrimidine nucleoside triphosphate ⇌ 2,5-Diaminopyrimidine nucleoside triphosphate + Formate + H+  (cytosol)
   Genes: spet:CEP67_09850 or gsa:FOC50_08435

9. 2,5-Diaminopyrimidine Nucleoside Triphosphate Mutase (rxn03421_c), EC 3.5.4.16
   2,5-Diaminopyrimidine nucleoside triphosphate ⇌ 2,5-Diamino-6-(5'-triphosphoryl-3',4'-trihydroxy-2'-oxopentyl)- amino-4-oxopyrimidine  (cytosol)
   Genes: spet:CEP67_09850 or gsa:FOC50_08435

10. 2-Amino-4-Hydroxy-6-(Erythro-1,2,3-Trihydroxypropyl) Dihydropteridine Triphosphate Hydrolase (rxn03174_c), EC 3.5.4.16
   2,5-Diamino-6-(5'-triphosphoryl-3',4'-trihydroxy-2'-oxopentyl)- amino-4-oxopyrimidine → 7,8-Dihydroneopterin 3'-triphosphate + H2O  (cytosol)
   Genes: spet:CEP67_09850 or gsa:FOC50_08435

11. 2-Amino-4-Hydroxy-6-(Erythro-1,2,3-Trihydroxypropyl) Dihydropteridine Triphosphate Phosphohydrolase (Alkaline Optimum) (rxn03167_c), EC 3.1.3.1
   3 H2O + 7,8-Dihydroneopterin 3'-triphosphate → 3 Phosphate + 2 H+ + Dihydroneopterin  (cytosol)
   Genes: llm:llmg_1854

12. Dihydroneopterin Aldolase (rxn30368_c), EC 4.1.2.25
   Dihydroneopterin ⇌ Glycolaldehyde + 6-hydroxymethyl dihydropterin  (cytosol)
   Genes: spet:CEP67_09335

13. 2-amino-4-hydroxy-6-hydroxymethyldihydropteridine diphosphokinase (rxn30396_c), EC 2.7.6.3
   ATP + 6-hydroxymethyl dihydropterin ⇌ AMP + 2 H+ + 2-Amino-4-hydroxy-6-hydroxymethyl-7-8-dihydropteridinediphosphate  (cytosol)
   Genes: spet:CEP67_09340

14. 2-Amino-4-Hydroxy-6-(Erythro-1,2,3-Trihydroxypropyl) Dihydropteridine Triphosphate Lyase (rxn02986_c), EC 4.2.3.12
   7,8-Dihydroneopterin 3'-triphosphate ⇌ 6-Pyruvoyltetrahydropterin + Triphosphate  (cytosol)
   Genes: spet:CEP67_10495 or spet:CEP67_08395

15. 7,8-Dihydroneopterin 3'-Triphosphate Acetaldehyde-Lyase (6-Carboxy-5,6,7,8-Tetrahydropterin And Triphosphate-Forming) (rxn16806_c), EC 4.1.2.50
   H2O + 7,8-Dihydroneopterin 3'-triphosphate ⇌ 2-amino-4-oxo-3,4,5,6,7,8-hexahydropteridine-6-carboxylate + H+ + Acetaldehyde + Triphosphate  (cytosol)
   Genes: spet:CEP67_10495 or spet:CEP67_08395

16. Molybdenum Cofactor Biosynthesis Protein 1 (rxn24829_c), EC 4.1.99.18
   H2O + GTP → 8-amino-2,12,12-trihydroxy-4,4a,5a,6,9,10,11,11a,12,12a-decahydro-[1,3,2]dioxaphosphinino[4',5':5,6]pyrano[3,2-g]pteridine 2-oxide + PPi + H+  (cytosol)
   Genes: spet:CEP67_05235

Genes: spet:CEP67_10505, spet:CEP67_10510, spet:CEP67_02785, spet:CEP67_10515, spet:CEP67_10500, spet:CEP67_09850, gsa:FOC50_08435, spet:CEP67_05235, spet:CEP67_09330, spet:CEP67_09335, llm:llmg_1854, spet:CEP67_10495, spet:CEP67_08395, spet:CEP67_09340